Nucleotide interconversion in Streptococcus agalactiae NEM316
Subsystem of AGORA2 Streptococcus agalactiae NEM316, a genome-scale metabolic model of Streptococcus agalactiae NEM316, version 2.01. It holds 70 reactions and 49 genes.

1. 2,3-Cyclic UMP 3-nucleotidohydrolase (23PDE2), EC 3.1.4.16
   2,3-cyclic UMP(1-) + H2O -> 3-UMP(2-) + H+  (cytosol)
   Genes: GBS_RS10045 or WP_000033934.1
   MetaNetX MNXR34

2. 2,3-Cyclic CMP 3-nucleotidohydrolase (23PDE4), EC 3.1.4.16
   2,3-Cyclic CMP + H2O -> 3-cmp + H+  (cytosol)
   Genes: GBS_RS10045 or WP_000033934.1
   MetaNetX MNXR35

3. 2,3-Cyclic AMP 3-nucleotidohydrolase (23PDE7), EC 3.1.4.16
   2,3-Cyclic AMP + H2O -> 3-AMP(2-) + H+  (cytosol)
   Genes: WP_000033934.1 or GBS_RS10045
   MetaNetX MNXR36

4. 2,3-Cyclic GMP 3-nucleotidohydrolase (23PDE9), EC 3.1.4.16
   2,3-Cyclic GMP + H2O -> 3-GMP + H+  (cytosol)
   Genes: WP_000033934.1 or GBS_RS10045
   MetaNetX MNXR37

5. Adenylate Kinase (ADK1), EC 2.7.4.3
   AMP + ATP <-> 2 ADP  (cytosol)
   Genes: 211110.3.79_17.peg
   Rhea 12976; KEGG R00127; MetaNetX MNXR95450

6. Adentylate Kinase (GTP) (ADK3), EC 2.7.4.10, 2.7.4.4
   AMP + GTP <-> ADP + GDP  (cytosol)
   Genes: 211110.3.79_17.peg
   MetaNetX MNXR95452

7. Adenylate Cyclase (ADNCYC), EC 4.6.1.1
   ATP -> 3,5-cyclic AMP(1-) + Diphosphate  (cytosol)
   Genes: (GBS_RS06190 or WP_000149079.1) or (WP_000149079.1 or GBS_RS06190)
   Rhea 15392; KEGG R00089; MetaNetX MNXR95444

8. ADPribose Diphosphatase (ADPRDP), EC 3.6.1.13
   ADPribose + H2O -> AMP + 2 H+ + alpha-D-Ribose 5-phosphate  (cytosol)
   Genes: QOR44_RS07540 or GBS_RS08360
   MetaNetX MNXR95480

9. 3, 5-Bisphosphate Nucleotidase (BPNT), EC 3.1.3.7, 3.1.3.97
   H2O + adenosine 3,5-bismonophosphate(4-) -> AMP + phosphate  (cytosol)
   Rhea 10043; KEGG R00188; MetaNetX MNXR96321

10. ATPcytidine 5-Phosphotransferase (CYTDK1), EC 2.7.1.213, 2.7.1.48
   ATP + Cytidine -> ADP + CMP + H+  (cytosol)
   Genes: GBS_RS04620 or WP_001227821.1
   Rhea 24677; KEGG R00513; MetaNetX MNXR97041

11. cytidine kinase (GTP) (CYTDK2), EC 2.7.1.213, 2.7.1.48
   Cytidine + GTP -> CMP + GDP + H+  (cytosol)
   Genes: GBS_RS04620 or WP_001227821.1
   Rhea 28165; KEGG R00517; MetaNetX MNXR97042

12. Cytidylate Kinase (CMP) (CYTK1), EC 2.7.4.14, 2.7.4.25
   ATP + CMP <-> ADP + CDP  (cytosol)
   Genes: WP_001084715.1 or GBS_RS07650
   Rhea 11603; KEGG R00512; MetaNetX MNXR97047

13. adenylate kinase (CTP) (ADK5)
   AMP + CTP <-> ADP + CDP  (cytosol)
   Genes: 211110.3.79_17.peg

14. Nucleoside-Diphosphate Kinase (ATP:CDP) (NDPK3), EC 2.7.4.6
   ATP + CDP <-> ADP + CTP  (cytosol)
   Genes: GBS_RS04980 or WP_000438311.1
   Rhea 25240; KEGG R00570; MetaNetX MNXR101936

15. ribonucleoside-triphosphate reductase (CTP) (RNTR3), EC 1.17.4.2
   CTP + Reduced thioredoxin -> dCTP + H2O + Oxidized thioredoxin  (cytosol)
   Genes: GBS_RS10600
   KEGG R02022; MetaNetX MNXR104076

16. adenylate kinase (dCTP) (ADK8)
   AMP + dCTP <-> ADP + dCDP  (cytosol)
   Genes: 211110.3.79_17.peg

17. Cytidylate Kinase (dCMP) (CYTK2), EC 2.7.4.13, 2.7.4.14, 2.7.4.25
   ATP + dCMP <-> ADP + dCDP  (cytosol)
   Genes: WP_001084715.1 or GBS_RS07650
   Rhea 25097; KEGG R01665; MetaNetX MNXR97053

18. Nucleoside-Diphosphate Kinase (ATP:dCDP) (NDPK7), EC 2.7.4.6
   ATP + dCDP <-> ADP + dCTP  (cytosol)
   Genes: GBS_RS04980 or WP_000438311.1
   Rhea 27681; KEGG R02326; MetaNetX MNXR101939

19. Ribonucleoside-Diphosphate Reductase (CDP) (RNDR3), EC 1.17.4.1
   CDP + Reduced thioredoxin -> dCDP + H2O + Oxidized thioredoxin  (cytosol)
   Genes: (GBS_RS04580 or GBS_RS02715) and (GBS_RS04585 or GBS_RS02725) and (GBS_RS02720 or GBS_RS10050)
   KEGG R02024; MetaNetX MNXR104064

20. Deoxyuridine Kinase (ATP:Deoxyuridine) (DURIK1), EC 2.7.1.145, 2.7.1.21
   ATP + Deoxyuridine -> ADP + dUMP + H+  (cytosol)
   Genes: QOR44_RS05390 or GBS_RS05935
   Rhea 28209; KEGG R02099; MetaNetX MNXR97817

21. Thymidylate Synthase (TMDS), EC 2.1.1.45
   dUMP + 5,10-Methylenetetrahydrofolate -> 7,8-Dihydrofolate + dTMP  (cytosol)
   Genes: 211110.3.1416_20.peg
   KEGG R02101; MetaNetX MNXR104889

22. DTMP Kinase (DTMPK), EC 2.7.4.12, 2.7.4.13, 2.7.4.9
   ATP + dTMP -> ADP + dTDP  (cytosol)
   Genes: WP_000715592.1 or GBS_RS08525
   Rhea 13520; KEGG R02094; MetaNetX MNXR97804

23. adenylate kinase (dTTP) (ADK10)
   AMP + dTTP <-> ADP + dTDP  (cytosol)
   Genes: 211110.3.79_17.peg

24. Nucleoside-Diphosphate Kinase (ATP:dTDP) (NDPK4), EC 2.7.4.6
   ATP + dTDP <-> ADP + dTTP  (cytosol)
   Genes: GBS_RS04980 or WP_000438311.1
   Rhea 27685; KEGG R02093; MetaNetX MNXR101937

25. ATP:dUMP Phosphotransferase (URIDK3), EC 3.2.1.18
   ATP + dUMP <-> ADP + dUDP  (cytosol)
   Genes: gmk or GBS_RS01880
   MetaNetX MNXR70065

26. adenylate kinase (dUTP) (ADK11)
   AMP + dUTP <-> ADP + dUDP  (cytosol)
   Genes: 211110.3.79_17.peg

27. Nucleoside-Diphosphate Kinase (ATP:dUDP) (NDPK6), EC 2.7.4.6
   ATP + dUDP <-> ADP + dUTP  (cytosol)
   Genes: GBS_RS04980 or WP_000438311.1
   Rhea 28585; KEGG R02331; MetaNetX MNXR101938

28. Deoxyuridine Phosphorylase (DURIPP), EC 2.4.2.1, 2.4.2.2, 2.4.2.3, 2.4.2.4
   Deoxyuridine + phosphate <-> 2-Deoxy-D-ribose 1-phosphate + uracil  (cytosol)
   Genes: (GBS_RS06635 or GBS_RS06625) or (WP_000173379.1 or deoD)
   Rhea 22827; KEGG R02484; MetaNetX MNXR97818

29. Nucleoside-Diphosphate Kinase (ATP:GDP) (NDPK1), EC 2.7.4.6
   ATP + GDP <-> ADP + GTP  (cytosol)
   Genes: GBS_RS04980 or WP_000438311.1
   Rhea 27689; KEGG R00330; MetaNetX MNXR96119

30. Nucleoside-Diphosphate Kinase (ATP:DIDP) (NDPK10), EC 2.7.4.6
   ATP + dIDP <-> ADP + dITP(4-)  (cytosol)
   Genes: WP_000438311.1
   Rhea 30942; KEGG R03530; MetaNetX MNXR101934

31. Nucleoside-Diphosphate Kinase (ATP:UDP) (NDPK2), EC 2.7.4.6
   ATP + UDP <-> ADP + UTP  (cytosol)
   Genes: 211110.3.940_16.peg
   Rhea 25101; KEGG R00156; MetaNetX MNXR101935

32. CTP Synthase (NH3) (CTPS1), EC 6.3.4.2
   ATP + Ammonium + UTP -> ADP + CTP + 2 H+ + phosphate  (cytosol)
   Genes: GBS_RS00775 or (GBS_RS00865 or WP_000514045.1)
   Rhea 16600; KEGG R00571; MetaNetX MNXR96944

33. UTPcytidine 5-phosphotransferase (CYTDK4), EC 2.7.1.48
   Cytidine + UTP -> CMP + H+ + UDP  (cytosol)
   Genes: GBS_RS04620 or WP_001227821.1
   MetaNetX MNXR73672

34. ribonucleoside-triphosphate reductase (UTP) (RNTR4), EC 1.17.4.2
   Reduced thioredoxin + UTP -> dUTP + H2O + Oxidized thioredoxin  (cytosol)
   Genes: GBS_RS10600
   KEGG R02023; MetaNetX MNXR104079

35. Uridine triphosphate:AMP phosphotransferase (UTPATPT), EC 2.7.4.10
   AMP + UTP <-> ADP + UDP  (cytosol)
   Genes: 211110.3.79_17.peg
   MetaNetX MNXR73615

36. ATP:nucleoside-phosphate phosphotransferase (NPPH)
   ATP + Nucleoside phosphate <-> ADP + Nucleoside diphosphate  (cytosol)
   Genes: GBS_RS01880 or gmk

37. 5-Nucleotidase (AMP) (NTD7), EC 3.1.3.5
   AMP + H2O -> Adenosine + phosphate  (cytosol)
   Genes: GBS_RS07380
   Rhea 29378; KEGG R00183; MetaNetX MNXR102037

38. Adenosine Kinase (ADNK1), EC 2.7.1.20, 2.7.1.74
   Adenosine + ATP -> ADP + AMP + H+  (cytosol)
   Genes: GBS_RS08150 or WP_000930248.1
   Rhea 20827; KEGG R00185; MetaNetX MNXR95456

39. Purine-Nucleoside Phosphorylase (Adenosine) (PUNP1), EC 2.4.2.1
   Adenosine + phosphate <-> Adenine + alpha-D-Ribose 1-phosphate  (cytosol)
   Genes: (GBS_RS06635 or GBS_RS06625) or (deoD or WP_000173379.1)
   Rhea 27645; KEGG R01561; MetaNetX MNXR103343

40. Purine-Nucleoside Phosphorylase (Xanthosine) (PUNP7), EC 2.4.2.-, 2.4.2.1
   phosphate + xanthosine <-> alpha-D-Ribose 1-phosphate + Xanthine  (cytosol)
   Genes: (GBS_RS06625 or GBS_RS06635) or (deoD or WP_000173379.1)
   Rhea 27641; KEGG R02297; MetaNetX MNXR103349

41. Ribonucleoside-Diphosphate Reductase (ADP) (RNDR1), EC 1.17.4.1
   ADP + Reduced thioredoxin -> dADP + H2O + Oxidized thioredoxin  (cytosol)
   Genes: (GBS_RS02715 or GBS_RS04580) and (GBS_RS10050 or GBS_RS02720) and (GBS_RS04585 or GBS_RS02725)
   KEGG R02017; MetaNetX MNXR104060

42. adenylate kinase (dATP) (ADK7)
   AMP + dATP <-> ADP + dADP  (cytosol)
   Genes: 211110.3.79_17.peg

43. guanylate kinase (GMPdATP) (GK2), EC 2.7.4.8
   dATP + GMP <-> dADP + GDP  (cytosol)
   Genes: gmk or GBS_RS01880
   MetaNetX MNXR69139

44. Nucleoside-Diphosphate Kinase (ATP:dADP) (NDPK8), EC 2.7.4.6
   ATP + dADP <-> ADP + dATP  (cytosol)
   Genes: GBS_RS04980 or WP_000438311.1
   Rhea 27677; KEGG R01137; MetaNetX MNXR101940

45. ATP:AMP Phosphotransferase Ec:2.7.4.11 (r0345)
   ATP + dAMP(2-) <-> ADP + dADP  (cytosol)
   Genes: WP_001050420.1 or GBS_RS00565
   MetaNetX MNXR68634

46. Ribonucleoside-Diphosphate Reductase (GDP) (RNDR2), EC 1.17.4.1
   GDP + Reduced thioredoxin -> dGDP + H2O + Oxidized thioredoxin  (cytosol)
   Genes: (GBS_RS04585 or GBS_RS02725) and (GBS_RS10050 or GBS_RS02720) and (GBS_RS02715 or GBS_RS04580)
   KEGG R02019; MetaNetX MNXR104062

47. adenylate kinase (dGTP) (ADK9)
   AMP + dGTP <-> ADP + dGDP  (cytosol)
   Genes: 211110.3.79_17.peg

48. Deoxyguanylate Kinase (dGMP:ATP) (DGK1), EC 2.7.4.12, 2.7.4.13, 2.7.4.8
   ATP + dGMP <-> ADP + dGDP  (cytosol)
   Genes: (gmk or GBS_RS01880) or (GBS_RS01880 or gmk)
   Rhea 12700; KEGG R02090; MetaNetX MNXR97320

49. Nucleoside-Diphosphate Kinase (ATP:dGDP) (NDPK5), EC 2.7.4.6
   ATP + dGDP <-> ADP + dGTP  (cytosol)
   Genes: GBS_RS04980 or WP_000438311.1
   Rhea 27693; KEGG R01857; MetaNetX MNXR96118

50. Nucleoside triphosphate tripolyhydrolase (NTPTP1), EC 3.1.5.1
   dGTP + H2O -> Deoxyguanosine + triphosphate(5-)  (cytosol)
   Genes: GBS_RS03240
   MetaNetX MNXR69563

51. ATP:Deoxyguanosine 5-Phosphotransferase (r0456), EC 2.7.1.113
   ATP + Deoxyguanosine -> ADP + dGMP + H+  (cytosol)
   Genes: ((GBS_RS09730 or QOR44_RS08895) and GBS_RS09730) or GBS_RS09730
   MetaNetX MNXR1527

52. 5-Nucleotidase (dGMP) (NTD8), EC 3.1.3.5, 3.1.3.89
   dGMP + H2O -> Deoxyguanosine + phosphate  (cytosol)
   Genes: GBS_RS07380
   Rhea 29382; KEGG R01968; MetaNetX MNXR102038

53. adenylate kinase (Inorganic triphosphate) (ADK2), EC 2.7.4.3
   AMP + triphosphate(5-) <-> ADP + Diphosphate  (cytosol)
   Genes: GBS_RS00565 or WP_001050420.1
   MetaNetX MNXR480

54. Ribonucleoside-Diphosphate Reductase (UDP) (RNDR4), EC 1.17.4.1
   Reduced thioredoxin + UDP -> dUDP + H2O + Oxidized thioredoxin  (cytosol)
   Genes: (GBS_RS04580 or GBS_RS02715) and (GBS_RS02720 or GBS_RS10050) and (GBS_RS04585 or GBS_RS02725)
   KEGG R02018; MetaNetX MNXR104066

55. ribonucleoside-triphosphate reductase (ATP) (RNTR1), EC 1.17.4.2
   ATP + Reduced thioredoxin -> dATP + H2O + Oxidized thioredoxin  (cytosol)
   Genes: GBS_RS10600
   KEGG R02014; MetaNetX MNXR104070

56. ribonucleoside-triphosphate reductase (GTP) (RNTR2), EC 1.17.4.2
   GTP + Reduced thioredoxin -> dGTP + H2O + Oxidized thioredoxin  (cytosol)
   Genes: GBS_RS10600
   KEGG R02020; MetaNetX MNXR104073

57. Thymidine Kinase (ATP:Thymidine) (TMDK1), EC 2.7.1.145, 2.7.1.21
   ATP + Thymidine -> ADP + dTMP + H+  (cytosol)
   Genes: GBS_RS05935 or QOR44_RS05390
   KEGG R01567; MetaNetX MNXR104885

58. UMP Kinase (UMPK), EC 2.7.4.14, 2.7.4.22, 2.7.4.4
   ATP + UMP <-> ADP + UDP  (cytosol)
   Genes: (WP_001050420.1 or GBS_RS00565) or (GBS_RS01880 or gmk)
   KEGG R00158; MetaNetX MNXR105118

59. Adenylosuccinate Synthase (ADSS), EC 6.3.4.4
   L-aspartate + GTP + IMP -> N6-(1,2-Dicarboxyethyl)-AMP + GDP + 2 H+ + phosphate  (cytosol)
   Genes: 211110.3.1906.peg
   Rhea 15756; KEGG R01135; MetaNetX MNXR95495

60. ITPcytidine 5-phosphotransferase (CYTDK3), EC 2.7.4.14
   Cytidine + ITP(3-) -> CMP + H+ + IDP(3-)  (cytosol)
   Genes: GBS_RS07650 or WP_001084715.1
   MetaNetX MNXR73711

61. Nucleoside-Diphosphate Kinase (ATP:IDP) (NDPK9), EC 2.7.4.6
   ATP + IDP(3-) <-> ADP + ITP(3-)  (cytosol)
   Genes: GBS_RS04980 or WP_000438311.1
   Rhea 30350; KEGG R00722; MetaNetX MNXR101941

62. Deoxyadenosine Deaminase (DADA), EC 3.5.4.4
   2-deoxyadenosine + H2O + H+ -> Deoxyinosine + Ammonium  (cytosol)
   Genes: GBS_RS03365 or WP_000189639.1
   Rhea 28193; KEGG R02556; MetaNetX MNXR97076

63. Deoxyadenosine Kinase (DADNK), EC 2.7.1.145, 2.7.1.74, 2.7.1.76
   ATP + 2-deoxyadenosine -> ADP + dAMP(2-) + H+  (cytosol)
   Genes: GBS_RS09730 and (QOR44_RS08895 or GBS_RS09730)
   Rhea 23455; KEGG R02089; MetaNetX MNXR97079

64. 5-Nucleotidase (dAMP) (NTD6), EC 3.1.3.5, 3.1.3.89
   dAMP(2-) + H2O -> 2-deoxyadenosine + phosphate  (cytosol)
   Genes: GBS_RS07380
   Rhea 29374; KEGG R02088; MetaNetX MNXR102036

65. Guanylate Kinase (GMP:ATP) (GK1), EC 2.7.4.8
   ATP + GMP <-> ADP + GDP  (cytosol)
   Genes: (GBS_RS01880 or gmk) or (GBS_RS01880 or gmk)
   Rhea 20783; KEGG R00332; MetaNetX MNXR100144

66. GMP Reductase (GMPR), EC 1.7.1.7
   GMP + 2 H+ + NADPH -> IMP + NADP+ + Ammonium  (cytosol)
   Genes: 211110.3.1184.peg
   Rhea 17188; KEGG R01134; MetaNetX MNXR100382

67. IMP Dehydrogenase (IMPD), EC 1.1.1.205
   H2O + IMP + NAD+ -> H+ + NADH + Xanthosine 5-phosphate  (cytosol)
   Genes: 211110.3.978_19.peg
   Rhea 11711; KEGG R01130; MetaNetX MNXR100830

68. GMP Synthase (GMPS2), EC 6.3.5.2
   ATP + L-glutamine + H2O + Xanthosine 5-phosphate -> AMP + L-glutamate + GMP + 2 H+ + Diphosphate  (cytosol)
   Genes: 211110.3.2171_17.peg
   Rhea 11683; KEGG R01231; MetaNetX MNXR100384

69. 5-Nucleotidase (GMP) (NTD9), EC 3.1.3.5
   GMP + H2O -> Guanosine + phosphate  (cytosol)
   Genes: GBS_RS07380
   Rhea 27717; KEGG R01227; MetaNetX MNXR100381

70. 5-Nucleotidase (XMP) (NTD10), EC 3.1.3.5
   H2O + Xanthosine 5-phosphate -> phosphate + xanthosine  (cytosol)
   Genes: GBS_RS07380
   Rhea 28533; KEGG R02719; MetaNetX MNXR102029